A KEGG organism pathway
Organism: Bacillus sp. RZ2MS9 (Prokaryotes > Bacteria > Bacilli > Bacillus)
The steps and any description are KEGG's general ones. This genome's genes are matched to them by orthology.
Only part of this genome's gene assignments is listed here.

Reactions
* 2-Oxo-3-hydroxy-4-phosphobutanoate <=> O-Phospho-4-hydroxy-L-threonine. O-Phospho-4-hydroxy-L-threonine + 2-Oxoglutarate <=> 2-Oxo-3-hydroxy-4-phosphobutanoate + L-Glutamate (R05085, EC 2.6.1.52). Catalysed by phosphoserine aminotransferase: serC (BHV55_16110).
* D-Ribose 5-phosphate + D-Glyceraldehyde 3-phosphate + L-Glutamine => Pyridoxal phosphate. D-Ribose 5-phosphate + D-Glyceraldehyde 3-phosphate + L-Glutamine <=> Pyridoxal phosphate + L-Glutamate + 3 H2O + Orthophosphate (R10089, EC 4.3.3.6). Catalysed by pyridoxal 5'-phosphate synthase pdxS subunit: pdxS (BHV55_00075); pyridoxal 5'-phosphate synthase pdxT subunit: pdxT (BHV55_00080).

Name of this pathway: Vitamin B6 metabolism - Bacillus sp. RZ2MS9
KEGG pathway bacr00750
Class: Metabolism > Metabolism of cofactors and vitamins

Modules complete in this genome
* Pyridoxal phosphate biosynthesis, R5P + glyceraldehyde-3P + glutamine => pyridoxal-P (M00916)
